EMBL GEMs Gottschalkia purinilyticum DSM 1384: Cofactor and Prosthetic Group Biosynthesis
Organism: Gottschalkia purinilyticum DSM 1384
109 reactions and 86 genes.
The model file names no subsystems; reactions are grouped by the subsystem or pathway that their identifiers have in BiGG, VMH, KEGG or MetaCyc, so a group may be only a fragment of its pathway.

- Apoprotein + CoA -> Acyl carrier protein + H+ + Adenosine 3',5'-bisphosphate in the cytosol. Acyl-carrier protein synthase (EC 2.7.8.7), encoded by WP_050354754.1.
- Chorismate + L-Glutamine -> 4-amino-4-deoxychorismate + L-Glutamate in the cytosol. 4-amino-4-deoxychorismate synthase (EC 2.6.1.85), encoded by WP_050354773.1 and WP_097677542.1.
- 4-amino-4-deoxychorismate -> 4-Aminobenzoate + H+ + Pyruvate in the cytosol. 4-aminobenzoate synthase (EC 4.1.3.38), encoded by WP_050354772.1 or WP_082154000.1.
- 4-Aminobenzoate + 6-hydroxymethyl-dihydropterin pyrophosphate -> Dihydropteroate + Diphosphate in the cytosol. Dihydropteroate synthase (EC 2.5.1.15), encoded by WP_050354769.1.
- ATP + Dihydropteroate + L-Glutamate -> ADP + 7,8-Dihydrofolate + H+ + Phosphate in the cytosol. Dihydrofolate synthase (EC 6.3.2.17), encoded by WP_050355965.1.
- 7,8-Dihydrofolate + H+ + NADPH <-> NADP+ + 5,6,7,8-Tetrahydrofolate in the cytosol. Dihydrofolate reductase (EC 1.5.1.3), encoded by WP_050354277.1.
- Glyceraldehyde 3-phosphate + H+ + Pyruvate -> CO2 + 1-deoxy-D-xylulose 5-phosphate in the cytosol. 1-deoxy-D-xylulose 5-phosphate synthase (EC 2.2.1.7), encoded by WP_082154246.1.
- 1-deoxy-D-xylulose 5-phosphate + H+ + NADPH -> 2-C-methyl-D-erythritol 4-phosphate + NADP+ in the cytosol. 1-deoxy-D-xylulose reductoisomerase (EC 1.1.1.267), encoded by WP_097677547.1.
- 2-C-methyl-D-erythritol 4-phosphate + CTP + H+ -> 4-(cytidine 5'-diphospho)-2-C-methyl-D-erythritol + Diphosphate in the cytosol. 2-C-methyl-D-erythritol 4-phosphate cytidylyltransferase (EC 2.7.7.60), encoded by WP_097677563.1.
- 4-(cytidine 5'-diphospho)-2-C-methyl-D-erythritol + ATP -> 2-phospho-4-(cytidine 5'-diphospho)-2-C-methyl-D-erythritol + ADP + H+ in the cytosol. 4-(cytidine 5'-diphospho)-2-C-methyl-D-erythritol kinase (EC 2.7.1.148), encoded by WP_050354230.1.
- 2-phospho-4-(cytidine 5'-diphospho)-2-C-methyl-D-erythritol -> 2-C-methyl-D-erythritol 2,4-cyclodiphosphate + CMP in the cytosol. 2-C-methyl-D-erythritol 2,4-cyclodiphosphate synthase (EC 4.6.1.12), encoded by WP_050355641.1.
- 2-C-methyl-D-erythritol 2,4-cyclodiphosphate + NADH -> 1-hydroxy-2-methyl-2-(E)-butenyl 4-diphosphate + H2O + NAD+ in the cytosol. 2C-methyl-D-erythritol 2,4 cyclodiphosphate dehydratase, encoded by WP_050354950.1.
- H+ + 1-hydroxy-2-methyl-2-(E)-butenyl 4-diphosphate + NADH -> Dimethylallyl diphosphate + H2O + NAD+ in the cytosol. 1-hydroxy-2-methyl-2-(E)-butenyl 4-diphosphate reductase (dmpp) (EC 1.17.1.2), encoded by WP_050356286.1.
- Dimethylallyl diphosphate + Isopentenyl diphosphate -> Geranyl diphosphate + Diphosphate in the cytosol. Dimethylallyltranstransferase (EC 2.5.1.1), encoded by WP_050356248.1.
- Geranyl diphosphate + Isopentenyl diphosphate -> Farnesyl diphosphate + Diphosphate in the cytosol. Geranyltranstransferase (EC 2.5.1.10), encoded by WP_050356248.1.
- Farnesyl diphosphate + 5 Isopentenyl diphosphate -> All-trans-Octaprenyl diphosphate + 5 Diphosphate in the cytosol. Octaprenyl pyrophosphate synthase (EC 2.5.1.90), no gene assigned.
- 1,4-Dihydroxy-2-naphthoate + All-trans-Octaprenyl diphosphate -> 2-Demethylmenaquinone 8 + CO2 + H+ + Diphosphate in the cytosol. 1,4-dihydroxy-2-naphthoate octaprenyltransferase, no gene assigned.
- Farnesyl diphosphate + 8 Isopentenyl diphosphate -> 8 Diphosphate + Undecaprenyl diphosphate in the cytosol. Undecaprenyl diphosphate synthase (EC 2.5.1, 2.5.1.31, 2.5.1.), encoded by WP_050354285.1 or WP_050354945.1.
- H+ + 1-hydroxy-2-methyl-2-(E)-butenyl 4-diphosphate + NADH -> H2O + Isopentenyl diphosphate + NAD+ in the cytosol. 1-hydroxy-2-methyl-2-(E)-butenyl 4-diphosphate reductase (ipdp) (EC 1.17.1.2), encoded by WP_050356286.1.
- ATP + L-Cysteine + 1-deoxy-D-xylulose 5-phosphate + L-Tyrosine -> 4-Methyl-5-(2-phosphoethyl)-thiazole + L-Alanine + AMP + CO2 + H+ + H2O + Diphosphate + 4-Hydroxy-benzyl alcohol in the cytosol. Thiazole phosphate synthesis, encoded by WP_050353770.1 and WP_050354511.1.
- 2-Methyl-4-amino-5-hydroxymethylpyrimidine diphosphate + 4-Methyl-5-(2-phosphoethyl)-thiazole + H+ -> Diphosphate + Thiamin monophosphate in the cytosol. Thiamine-phosphate diphosphorylase (EC 2.5.1.3), encoded by WP_050353771.1.
- ATP + Thiamin monophosphate -> ADP + Thiamine diphosphate in the cytosol. Thiamine-phosphate kinase (EC 2.7.4.16), no gene assigned.
- ATP + Dehydroglycine + 1-deoxy-D-xylulose 5-phosphate + H+ + IscS with bound sulfur + NADPH -> 4-Methyl-5-(2-phosphoethyl)-thiazole + AMP + CO2 + 2 H2O + IscS sulfur acceptor protein + NADP+ + Diphosphate in the cytosol. Thiazole phosphate synthesis, no gene assigned.
- L-Cysteine + IscS sulfur acceptor protein -> L-Alanine + IscS with bound sulfur in the cytosol. ISC Cysteine desulfuration, encoded by WP_050353635.1.
- [2Fe-1S] desulfurated iron-sulfur cluster + IscS with bound sulfur + IscU scaffold protein -> 4 H+ + IscS sulfur acceptor protein + IscU with bound [2Fe-2S] cluster in the cytosol. ISC [2Fe-2S] regeneration, encoded by WP_050353634.1 and WP_050353635.1.
- FADH2 + 2 Fe2+ + 2 IscS with bound sulfur + IscU with bound [2Fe-2S] cluster -> FAD + 6 H+ + 2 IscS sulfur acceptor protein + IscU with two bound [2Fe-2S] clusters in the cytosol. ISC [2Fe-2S] Synthesis II, encoded by WP_050353634.1 and WP_050353635.1.
- FADH2 + 2 H+ + IscU with two bound [2Fe-2S] clusters -> FAD + IscU with bound [4Fe-4S] cluster in the cytosol. ISC [4Fe-4S] Reduction, encoded by WP_050353634.1 or (WP_050353634.1 and WP_050353635.1).
- 4 H+ + IscU with bound [4Fe-4S] cluster -> [4Fe-4S] iron-sulfur cluster + IscU scaffold protein in the cytosol. ISC [4Fe-4S] Transfer, encoded by WP_050353634.1 and WP_050353635.1.
- 2 [4Fe-4S] iron-sulfur cluster + 2 H+ + Hydrogen peroxide -> 2 [3Fe-4S] damaged iron-sulfur cluster + 2 Fe3+ + 2 H2O in the cytosol. Iron-sulfur cluster damage (peroxide, spontaneous), spontaneous (no gene).
- [3Fe-4S] damaged iron-sulfur cluster + Fe2+ -> [4Fe-4S] iron-sulfur cluster in the cytosol. Iron-sulfur cluster repair, encoded by WP_050354778.1.
- [4Fe-4S] iron-sulfur cluster + 2 S-Adenosyl-L-methionine + H+ + NAD+ + Octanoate (protein bound) -> [2Fe-2S] iron-sulfur cluster + 2 5'-Deoxyadenosine + 2 Fe2+ + Lipoate (protein bound) + 2 L-Methionine + NADH in the cytosol. Lipoate synthase, encoded by WP_050356125.1.
- [2Fe-2S] iron-sulfur cluster + S-Adenosyl-L-methionine + Dethiobiotin -> [2Fe-1S] desulfurated iron-sulfur cluster + Biotin + 5'-Deoxyadenosine + H+ + L-Methionine in the cytosol. Biotin synthase, encoded by WP_050356118.1.
- Dethiobiotin + 2 Sulfur <-> Biotin + Hydrogen sulfide in the cytosol. Biotin synthase (EC 2.8.1.6), no gene assigned.
- 5'-Deoxyadenosine + H2O -> 5'-deoxyribose + Adenine in the cytosol. 5'-deoxyadenosine nuclosidase, no gene assigned.
- Fe2+ + Sirohydrochlorin -> 3 H+ + Siroheme in the cytosol. Sirohydrochlorin ferrochelatase (EC 4.99.1.4), encoded by WP_050356325.1.
- 4 H+ + IscU with bound [2Fe-2S] cluster -> [2Fe-2S] iron-sulfur cluster + IscU scaffold protein in the cytosol. ISC [2Fe-2S] Transfer, encoded by WP_050353634.1 and WP_050353635.1.
- IscS with bound sulfur + MoaD Protein with bound AMP + NADH -> AMP + IscS sulfur acceptor protein + MoaD Protein with thiocarboxylate + NAD+ in the cytosol. MoaD sulfuration (nadh, assumed), encoded by WP_050353635.1 and WP_050355746.1.
- Cyclic pyranopterin monophosphate + Cu2+ + 2 MoaD Protein with thiocarboxylate -> 5 H+ + 2 MoaD Protein with carboxylate + Molybdopterin in the cytosol. Molybdopterin synthase, encoded by WP_050355746.1 and WP_050356352.1.
- ATP + H+ + MoaD Protein with carboxylate -> MoaD Protein with bound AMP + Diphosphate in the cytosol. Molybdopterin synthase sulfurylase, encoded by WP_050355610.1.
- ATP + H+ + Molybdopterin -> Adenylated molybdopterin + Diphosphate in the cytosol. Molybdopterin adenylyltransferase (EC 2.7.7.75), encoded by WP_050356362.1.
- Molybdenum cofactor + Adenylated molybdopterin -> AMP + Bis-molybdenum cofactor + Cu2+ in the cytosol. Bis-molybdenum cofactor synthase, encoded by WP_050354858.1 or WP_050356356.1.
- Bis-molybdenum cofactor + GTP + H+ -> Bis-molybdopterin mono-guanine dinucleotide + Diphosphate in the cytosol. Bis-molybdopterin guanine dinucleotide synthase (single GDP), encoded by WP_050354859.1 or WP_050356361.1.
- Bis-molybdopterin mono-guanine dinucleotide + GTP + H+ -> Bis-molybdopterin guanine dinucleotide + Diphosphate in the cytosol. Bis-molybdopterin guanine dinucleotide synthase, encoded by WP_050354859.1 or WP_050356361.1.
- 2 H+ + Molybdate + Adenylated molybdopterin -> AMP + Cu2+ + H2O + Molybdenum cofactor in the cytosol. Molybdenum cofactor synthase, encoded by WP_050354858.1 or WP_050356356.1.
- ATP + L-Glutamate + TRNA (Glu) -> AMP + L-Glutamyl-tRNA(Glu) + Diphosphate in the cytosol. Glutamyl-tRNA synthetase (EC 6.1.1.24), encoded by WP_050355644.1.
- L-Glutamyl-tRNA(Glu) + H+ + NADPH -> L-Glutamate 1-semialdehyde + NADP+ + TRNA (Glu) in the cytosol. Glutamyl-tRNA reductase (EC 1.2.1.70), encoded by WP_050356324.1.
- L-Glutamate 1-semialdehyde <-> 5-Amino-4-oxopentanoate in the cytosol. Glutamate-1-semialdehyde aminotransferase (EC 5.4.3.8), encoded by WP_050356350.1.
- 2 5-Amino-4-oxopentanoate -> H+ + 2 H2O + Porphobilinogen in the cytosol. Porphobilinogen synthase (EC 4.2.1.24), encoded by WP_050356328.1.
- H2O + 4 Porphobilinogen -> Hydroxymethylbilane + 4 Ammonium in the cytosol. Hydroxymethylbilane synthase (EC 4.3.1.8), encoded by WP_050356326.1.
- Hydroxymethylbilane -> H2O + Uroporphyrinogen III in the cytosol. Uroporphyrinogen-III synthase (EC 4.2.1.75), encoded by WP_050356327.1.
- 2 S-Adenosyl-L-methionine + Uroporphyrinogen III -> 2 S-Adenosyl-L-homocysteine + Dihydrosirohydrochlorin + H+ in the cytosol. Uroporphyrinogen methyltransferase (EC 2.1.1.107), encoded by WP_050356327.1.
- Dihydrosirohydrochlorin + NAD+ -> H+ + NADH + Sirohydrochlorin in the cytosol. Sirohydrochlorin dehydrogenase (NAD) (EC 1.3.1.76), encoded by WP_050356325.1.
- 2-Demethylmenaquinol 8 + S-Adenosyl-L-methionine -> S-Adenosyl-L-homocysteine + H+ + Menaquinol 8 in the cytosol. S-adenosylmethione:2-demthylmenaquinole methyltransferase (menaquinone 8) (EC 2.1.1.163), encoded by WP_050355353.1 or WP_082154057.1.
- 5-amino-1-(5-phospho-D-ribosyl)imidazole + H2O + NAD+ -> 4-Amino-2-methyl-5-phosphomethylpyrimidine + 2 Formate + 3 H+ + NADH in the cytosol. 4-amino-2-methyl-5-phosphomethylpyrimidine synthetase, encoded by WP_050353772.1.
- 4-Amino-2-methyl-5-phosphomethylpyrimidine + ATP -> 2-Methyl-4-amino-5-hydroxymethylpyrimidine diphosphate + ADP in the cytosol. Phosphomethylpyrimidine kinase (EC 2.7.4.7), encoded by WP_050353913.1.
- L-Aspartate + H+ -> Beta-Alanine + CO2 in the cytosol. Aspartate 1-decarboxylase (EC 4.1.1.15), encoded by WP_050354602.1 or WP_050355301.1.
- Beta-Alanine + ATP + (R)-Pantoate -> AMP + H+ + (R)-Pantothenate + Diphosphate in the cytosol. Pantothenate synthase (EC 6.3.2.1), encoded by WP_050354603.1.
- ATP + (R)-Pantothenate -> D-4'-Phosphopantothenate + ADP + H+ in the cytosol. Pantothenate kinase (EC 2.7.1.33), encoded by WP_050355949.1 or WP_082154056.1.
- D-4'-Phosphopantothenate + CTP + L-Cysteine -> N-((R)-4-Phosphopantothenoyl)-L-cysteine + CMP + H+ + Diphosphate in the cytosol. Phosphopantothenate-cysteine ligase (EC 6.3.2.5), encoded by WP_050354839.1.
- N-((R)-4-Phosphopantothenoyl)-L-cysteine + H+ -> CO2 + Pantetheine 4'-phosphate in the cytosol. Phosphopantothenoylcysteine decarboxylase (EC 4.1.1.36), encoded by WP_050354839.1.
- ATP + H+ + Pantetheine 4'-phosphate -> Dephospho-CoA + Diphosphate in the cytosol. Pantetheine-phosphate adenylyltransferase (EC 2.7.7.3), encoded by WP_050354863.1.
- ATP + Dephospho-CoA -> ADP + CoA + H+ in the cytosol. Dephospho-CoA kinase (EC 2.7.1.24), encoded by WP_050354458.1.
- L-Aspartate + Ubiquinone-8 -> H+ + Iminoaspartate + Ubiquinol-8 in the cytosol. L-aspartate oxidase, encoded by WP_050356301.1.
- Dihydroxyacetone phosphate + Iminoaspartate -> 2 H2O + Phosphate + Quinolinate in the cytosol. Quinolinate synthase (EC 2.5.1.72), encoded by WP_050379021.1.
- 2 H+ + 5-Phospho-alpha-D-ribose 1-diphosphate + Quinolinate -> CO2 + Nicotinate D-ribonucleotide + Diphosphate in the cytosol. Nicotinate-nucleotide diphosphorylase (carboxylating) (EC 2.4.2.19), encoded by WP_050379016.1.
- L-Aspartate + Menaquinone 8 -> H+ + Iminoaspartate + Menaquinol 8 in the cytosol. L-aspartate oxidase, encoded by WP_050356301.1.
- L-Aspartate + Fumarate -> H+ + Iminoaspartate + Succinate in the cytosol. L-aspartate oxidase (EC 1.5.99), encoded by WP_050356301.1.
- L-Aspartate + O2 -> H+ + Hydrogen peroxide + Iminoaspartate in the cytosol. L-aspartate oxidase (EC 1.4.3.16), encoded by WP_050356301.1.
- S-Adenosyl-L-methionine + Dethiobiotin + Sulfur -> Biotin + 5'-Deoxyadenosine + H+ + L-Methionine in the cytosol. Biotin synthase (EC 2.8.1.6), encoded by WP_050356118.1.
- Chorismate -> 4-Hydroxybenzoate + Pyruvate in the cytosol. Chorismate pyruvate lyase (EC 4.1.3.40), no gene assigned.
- GTP + H2O -> Cyclic pyranopterin monophosphate + Diphosphate in the cytosol. Cyclic pyranopterin monophosphate synthase (EC 4.1.99.18), no gene assigned.
- D-Ribulose 5-phosphate -> 3,4-dihydroxy-2-butanone 4-phosphate + Formate + H+ in the cytosol. 3,4-Dihydroxy-2-butanone-4-phosphate synthase (EC 4.1.99.12), encoded by WP_050355365.1.
- 4-(1-D-Ribitylamino)-5-aminouracil + 3,4-dihydroxy-2-butanone 4-phosphate -> 6,7-Dimethyl-8-(1-D-ribityl)lumazine + 2 H2O + Phosphate in the cytosol. Riboflavin synthase (EC 2.5.1.78), encoded by WP_050355366.1.
- 2 6,7-Dimethyl-8-(1-D-ribityl)lumazine -> 4-(1-D-Ribitylamino)-5-aminouracil + Riboflavin in the cytosol. Riboflavin synthase (EC 2.5.1.9), no gene assigned.
- ATP + Riboflavin -> ADP + FMN + H+ in the cytosol. Riboflavin kinase (EC 2.7.1.26), encoded by WP_050354960.1.
- ATP + FMN + H+ -> FAD + Diphosphate in the cytosol. FMN adenylyltransferase (EC 2.7.7.2), encoded by WP_050354960.1.
- FMN + H+ + NADH -> Reduced FMN + NAD+ in the cytosol. FMN reductase (EC 1.5.1.42), encoded by WP_050355889.1.
- H+ + O-Succinylbenzoyl-CoA -> 1,4-dihydroxy-2-napthoyl-CoA + H2O in the cytosol. 1,4-dihydroxy-2-napthoyl-CoA synthase, no gene assigned.
- 1,4-dihydroxy-2-napthoyl-CoA + H2O -> CoA + 1,4-Dihydroxy-2-naphthoate + H+ in the cytosol. 1,4-dihydroxy-2-napthoyl-CoA thioesterase, encoded by WP_050354700.1.
- Oxidized glutathione + H+ + NADPH <-> 2 Reduced glutathione + NADP+ in the cytosol. Glutathione oxidoreductase (EC 1.8.1.7), no gene assigned.
- GTP + H2O -> 2-Amino-4-hydroxy-6-(erythro-1,2,3-trihydroxypropyl)dihydropteridine triphosphate + Formate + H+ in the cytosol. GTP cyclohydrolase I (EC 3.5.4.16), encoded by WP_050354770.1.
- 2-Amino-4-hydroxy-6-(erythro-1,2,3-trihydroxypropyl)dihydropteridine triphosphate + H2O -> Dihydroneopterin monophosphate + H+ + Diphosphate in the cytosol. Dihydroneopterin triphosphate pyrophosphatase (EC 3.6.1.67), encoded by WP_050355410.1 or WP_050355607.1.
- Dihydroneopterin monophosphate + H2O -> Dihydroneopterin + Phosphate in the cytosol. Dihydroneopterin monophosphate dephosphorylase (EC 3.6.1.-), encoded by WP_050354518.1 or WP_050355607.1 or WP_050378535.1.
- Dihydroneopterin <-> 6-hydroxymethyl dihydropterin + Glycolaldehyde in the cytosol. Dihydroneopterin aldolase reversible (EC 4.1.2.25), encoded by WP_050354768.1.
- 6-hydroxymethyl dihydropterin + ATP -> 6-hydroxymethyl-dihydropterin pyrophosphate + AMP + H+ in the cytosol. 6-hydroxymethyl-dihydropterin pyrophosphokinase (EC 2.7.6.3), encoded by WP_050354767.1.
- GTP + 3 H2O -> 2,5-Diamino-6-(ribosylamino)-4-(3H)-pyrimidinone 5'-phosphate + Formate + 2 H+ + Diphosphate in the cytosol. GTP cyclohydrolase II (25drapp) (EC 3.5.4.25), encoded by WP_050355365.1.
- 2,5-Diamino-6-(ribosylamino)-4-(3H)-pyrimidinone 5'-phosphate + H+ + H2O -> 5-Amino-6-(5'-phosphoribosylamino)uracil + Ammonium in the cytosol. Diaminohydroxyphosphoribosylaminopryrimidine deaminase (25drapp) (EC 3.5.4.26), no gene assigned.
- 5-Amino-6-(5'-phosphoribosylamino)uracil + H+ + NADPH -> 5-Amino-6-(5'-phosphoribitylamino)uracil + NADP+ in the cytosol. 5-amino-6-(5-phosphoribosylamino)uracil reductase (EC 1.1.1.193), encoded by WP_050355363.1.
- 5-Amino-6-(5'-phosphoribitylamino)uracil + H2O -> 4-(1-D-Ribitylamino)-5-aminouracil + Phosphate in the cytosol. Pyrimidine phosphatase (EC 3.1.3.-), no gene assigned.
- ATP + GTP -> AMP + Guanosine 3'-diphosphate 5'-triphosphate + H+ in the cytosol. GTP diphosphokinase (EC 2.7.6.5), encoded by WP_050353737.1 or WP_050354805.1.
- Guanosine 3'-diphosphate 5'-triphosphate + H2O -> GTP + Diphosphate in the cytosol. Guanosine 3'-diphosphate 5'-triphosphate 3'-diphosphatase (EC 3.1.7.2), no gene assigned.
- 4-Methyl-5-(2-hydroxyethyl)-thiazole + ATP -> 4-Methyl-5-(2-phosphoethyl)-thiazole + ADP + H+ in the cytosol. Hydroxyethylthiazole kinase (EC 2.7.1.50), encoded by WP_050353914.1.
- 4-Amino-5-hydroxymethyl-2-methylpyrimidine + ATP -> 4-Amino-2-methyl-5-phosphomethylpyrimidine + ADP + H+ in the cytosol. Hydroxymethylpyrimidine kinase (ATP) (EC 2.7.1.49), encoded by WP_050353913.1.
- H+ + Octanoyl-ACP (n-C8:0ACP) -> Acyl carrier protein + Octanoate (protein bound) in the cytosol. Lipoyl(octanoyl) transferase, encoded by WP_050356126.1.
- 3-Methyl-2-oxobutanoate + H2O + 5,10-Methylenetetrahydrofolate -> 2-Dehydropantoate + 5,6,7,8-Tetrahydrofolate in the cytosol. 3-methyl-2-oxobutanoate hydroxymethyltransferase (EC 2.1.2.11), encoded by WP_050354604.1.
- 2-Dehydropantoate + H+ + NADPH -> NADP+ + (R)-Pantoate in the cytosol. 2-dehydropantoate 2-reductase (EC 1.1.1.169), encoded by WP_050353713.1.
- H2O + NAD+ -> AMP + 2 H+ + NMN in the cytosol. NAD diphosphatase (EC 3.6.1.9), encoded by WP_050378597.1.
- ATP + H+ + NMN -> NAD+ + Diphosphate in the cytosol. Nicotinamide-nucleotide adenylyltransferase (EC 2.7.7.18), encoded by WP_050354417.1.
- ATP + NAD+ -> ADP + H+ + NADP+ in the cytosol. NAD kinase (EC 2.7.1.23), encoded by WP_050354485.1.
- ATP + Deamino-NAD+ + Ammonium -> AMP + H+ + NAD+ + Diphosphate in the cytosol. NAD synthase (nh3) (EC 6.3.1.5), encoded by WP_050354521.1.
- H2O + Nicotinamide -> Nicotinate + Ammonium in the cytosol. Nicotinamidase (EC 3.5.1.19), encoded by WP_050354063.1 or WP_050378978.1.
- ATP + H+ + Octanoate (n-C8:0) -> AMP + Octanoate (protein bound) + Diphosphate in the cytosol. Octanoate non-lipoylated apo domain ligase, encoded by WP_050354780.1.
- S-Adenosyl-L-methionine + NADPH + L-Tyrosine -> P-Cresol + 5'-Deoxyadenosine + Dehydroglycine + H+ + L-Methionine + NADP+ in the cytosol. Tyrosine lyase (EC 4.1.99.19), encoded by WP_050353768.1.
- 4-Hydroxy-L-threonine + ATP -> ADP + H+ + O-Phospho-4-hydroxy-L-threonine in the cytosol. 4-Hydroxy-L-threonine kinase (EC 2.7.1), no gene assigned.
- H2O + O-Phospho-4-hydroxy-L-threonine -> 4-Hydroxy-L-threonine + Phosphate in the cytosol. 4-Hydroxy-L-threonine synthase (EC 4.2.3.1), encoded by WP_050356134.1.
- H2O + Pyridoxine 5'-phosphate -> Phosphate + Pyridoxine in the cytosol. Pyridoxine 5-phosphate phosphatase (EC 3.1.3.74), encoded by WP_050353861.1.
- ATP + Pyridoxine -> ADP + H+ + Pyridoxine 5'-phosphate in the cytosol. Pyridoxine kinase (EC 2.7.1.35), no gene assigned.
- ATP + Pyridoxal -> ADP + H+ + Pyridoxal 5'-phosphate in the cytosol. Pyridoxal kinase (EC 2.7.1.35), no gene assigned.
- H2O + Pyridoxal 5'-phosphate -> Phosphate + Pyridoxal in the cytosol. Pyridoxal 5-phosphate phosphatase (EC 3.1.3.74), encoded by WP_050353861.1 or WP_050353899.1.